Exchange and demand reactions in Helicobacter pylori oki102
Subsystem of 1382920.3 (emmamglass/Bacterial_Pathogens_GENRE_Database), a genome-scale metabolic model of Helicobacter pylori oki102. It holds 51 reactions.

Boundary reactions, extracellular, both ways: Ca2+; L-Histidine; 3MOP; Dethiobiotin; TPP; Cl-; Squalene 2,3-oxide; gly-L-asn; Mg; Manganese(IV) oxide; Tetrathionate; Na+; K+; CoproporphyrinogenIII; L-met-L-ala; Co3+; H+; Nitrite; Menaquinol 8; H2O; Sulfite; Cytochrome c3+; methymenaquinol 7; Phosphate; Ubiquinol-8; L-Alanine; L-Arginine; L-Asparagine; L-Aspartate; L-Cysteine; L-Glutamine; L-Glutamate; Glycine; L-Isoleucine; L-Leucine; L-Lysine; L-Methionine; L-Phenylalanine; L-Proline; L-Serine; L-Threonine; L-Tryptophan; L-Tyrosine; L-Valine; D-Glucose; Co2+; Mn2+; Fe2+; Histidine; O2.

Boundary reactions, cytosol, leaves the system: Biomass.